One subsystem of SRR9275128.asm1 (Gibbons-Lab/2021_microbiome_course_data), a genome-scale metabolic model of an organism or community that the file does not name: 8 reactions and 2 genes.
The model file names no subsystems; reactions are grouped by the subsystem or pathway that their identifiers have in BiGG, VMH, KEGG or MetaCyc, so a group may be only a fragment of its pathway.

1. NADH hydratase
   H2O + Nicotinamide adenine dinucleotide - reduced => (R)-NADHX  (cytosol)
   Genes: k141_144_191 (can also be spontaneous)

2. NADHX epimerase
   Adenosine 5'-(3-{5-[(2S)-5-carbamoyl-2-hydroxy-3,4-dihydropyridin-1-yl]-5-deoxy-?-D-ribofuranosyl} dihydrogen diphosphate) <=> (R)-NADHX  (cytosol)
   Genes: k141_144_72

3. NADH hydratase
   H2O + Nicotinamide adenine dinucleotide - reduced => Adenosine 5'-(3-{5-[(2S)-5-carbamoyl-2-hydroxy-3,4-dihydropyridin-1-yl]-5-deoxy-?-D-ribofuranosyl} dihydrogen diphosphate)  (cytosol)
   Genes: k141_144_191 (can also be spontaneous)

4. NADHX dehydratase
   ADP + Adenosine 5'-(3-{5-[(2S)-5-carbamoyl-2-hydroxy-3,4-dihydropyridin-1-yl]-5-deoxy-?-D-ribofuranosyl} dihydrogen diphosphate) => AMP + H+ + Nicotinamide adenine dinucleotide - reduced + Phosphate  (cytosol)
   Genes: k141_144_72

5. NADPH hydratase
   H2O + Nicotinamide adenine dinucleotide phosphate - reduced => (R)-NADPHX  (cytosol)
   Genes: k141_144_191 (can also be spontaneous)

6. NADPHX epimerase
   (R)-NADPHX <=> (S)-NADPHX  (cytosol)
   Genes: k141_144_72

7. NADPHX dehydratase
   ADP + (S)-NADPHX => AMP + H+ + Nicotinamide adenine dinucleotide phosphate - reduced + Phosphate  (cytosol)
   Genes: k141_144_72

8. NADPH hydratase
   H2O + Nicotinamide adenine dinucleotide phosphate - reduced => (S)-NADPHX  (cytosol)
   Genes: k141_144_191 (can also be spontaneous)

Subsystem: Metabolite Repair